Tyrosine metabolism in Escherichia coli KTE64
Subsystem of AGORA2 Escherichia coli KTE64, a genome-scale metabolic model of Escherichia coli KTE64, version 2.01. It holds 10 reactions and 20 genes.

1. 3, 4-Dihydroxyphenylethyleneglycol:NAD+ Oxidoreductase (34DHOXPEGOX), EC 1.1.1.1
   3,4-Dihydroxymandelaldehyde + H+ + NADH ⇌ 3,4-Dihydroxyphenylethyleneglycol + NAD+  (cytosol)
   Genes: A1U1_RS18500 or WP_001058802.1 or WP_001148851.1 or A1U1_RS02390 or A1U1_RS23255 or A1U1_RS06125 or WP_000645212.1 or A1U1_RS17420
   Rhea 31150; KEGG R04880; MetaNetX MNXR94833

2. Arogenate dehydrogenase (NAD+) (L_AROND), EC 1.3.1.43
   L-Arogenate + NAD+ ⇌ CO2 + NADH + L-tyrosine  (cytosol)
   Genes: 1182671.3.2782_10_23.peg
   MetaNetX MNXR7251

3. 2-iminoacetate synthase (2IMZS)
   S-Adenosyl-L-methionine + NADPH + L-tyrosine ⇌ 5-Deoxyadenosine + H+ + Iminoglycine + L-methionine + NADP+ + p-Cresol  (cytosol)
   Genes: 1182671.3.4357.peg

4. Tyrosine Transaminase (TYRTA), EC 2.6.1.1, 2.6.1.5, 2.6.1.57, 2.6.1.9
   2-Oxoglutarate + L-tyrosine ⇌ 3-(4-hydroxyphenyl)pyruvate + L-glutamate  (cytosol)
   Genes: 1182671.3.1421_21.peg or 1182671.3.2125_20.peg or 1182671.3.4426_16.peg or 1182671.3.5034_17_20.peg or 1182671.3.5034_17_20.peg or 1182671.3.847_21.peg
   KEGG R00734; MetaNetX MNXR105000

5. 4-Hydroxyphenylpyruvate:Oxygen Oxidoreductase (34HPPOR), EC 1.13.11.27
   3-(4-hydroxyphenyl)pyruvate + O2 → CO2 + homogentisate  (cytosol)
   Genes: A1U1_RS02690 or A1U1_RS02690
   Rhea 16192; KEGG R02521; MetaNetX MNXR94843

6. 4-Hydroxyphenylpyruvate:oxygen oxidoreductase (decarboxylating) (34HPPORdc)
   2 3-(4-hydroxyphenyl)pyruvate + O2 → 2 4-hydroxyphenylacetate + 2 CO2  (cytosol)
   Genes: WP_000815362.1

7. 3-Maleylpyruvate cis-trans-isomerase (MPTI)
   Maleylpyruvate ⇌ 3-Fumarylpyruvate  (cytosol)
   Genes: WP_000861334.1

8. prephenate dehydrogenase (PPND), EC 1.3.1.12
   NAD+ + Prephenate → 3-(4-hydroxyphenyl)pyruvate + CO2 + NADH  (cytosol)
   Genes: 1182671.3.2782_10_23.peg
   MetaNetX MNXR4402

9. PrephenateNADP+ oxidoreductase(decarboxylating) (PPND2), EC 1.3.1.13
   NADP+ + Prephenate → 3-(4-hydroxyphenyl)pyruvate + CO2 + NADPH  (cytosol)
   Genes: A1U1_RS11230
   MetaNetX MNXR4403

10. Tyramine:Oxygen Oxidoreductase (Deaminating) (Flavin-Containing) (Cytosol) (TYROXDAc), EC 1.4.3.21, 1.4.3.4, 1.4.9.2, 1.4.99.4
   H2O + O2 + Tyramine → (4-hydroxyphenyl)acetaldehyde + Hydrogen peroxide + Ammonium  (cytosol)
   Genes: A1U1_RS17845
   KEGG R02382; MetaNetX MNXR104996

Genes: 1182671.3.4357.peg, A1U1_RS18500, WP_001058802.1, WP_001148851.1, A1U1_RS02390, A1U1_RS23255, A1U1_RS06125, WP_000645212.1, A1U1_RS17420, A1U1_RS02690, WP_000815362.1, 1182671.3.2782_10_23.peg, WP_000861334.1, A1U1_RS11230, A1U1_RS17845, 1182671.3.1421_21.peg, 1182671.3.2125_20.peg, 1182671.3.4426_16.peg, 1182671.3.5034_17_20.peg, 1182671.3.847_21.peg